Path2Models BMID000000142203: Pantothenate and CoA biosynthesis
Organism: Bacillus thuringiensis HD-771
19 reactions and 24 genes.
The model assigns no subsystems; reactions are grouped by the KEGG pathway of their KEGG reaction, so a group may be only a fragment of its pathway. Arrows are two-way because the pipeline did not curate directions.

1. pyruvate:pyruvate acetaldehydetransferase (decarboxylating) (MNXR392_i), EC 2.2.1.6, 4.1.3.18
   H(+) + 2 pyruvate <-> CO(2) + 2-acetyllactate  (intracellular)
   Genes: BTG_11535 or BTG_11540 or BTG_13750 or BTG_13755 or BTG_16890

2. 2,3-Dihydroxy-3-methylbutanoate:NADP+ oxidoreductase (isomerizing) (MNXR3145_i), EC 1.1.1.86
   H(+) + 2-acetyllactate + NADPH <-> NADP(+) + 2,3-dihydroxy-3-methylbutanoate  (intracellular)
   Genes: BTG_11530 or BTG_13745

3. 2,3-Dihydroxy-3-methylbutanoate hydro-lyase (MNXR1535_i), EC 4.2.1.9
   2,3-dihydroxy-3-methylbutanoate <-> H2O + 3-methyl-2-oxobutanoate  (intracellular)
   Genes: BTG_11525

4. L-Valine:2-oxoglutarate aminotransferase (MNXR32586_i), EC 2.6.1.42, 2.6.1.6
   3-methyl-2-oxobutanoate + L-glutamate <-> L-valine zwitterion + 2-oxoglutarate  (intracellular)
   Genes: BTG_11545 or BTG_13760 or BTG_28575

5. 5,10-Methylenetetrahydrofolate:3-methyl-2-oxobutanoate hydroxymethyltransferase (MNXR3626_i), EC 2.1.2.11
   (6R)-5,10-methylenetetrahydrofolate + H2O + 3-methyl-2-oxobutanoate <-> (6S)-5,6,7,8-tetrahydrofolate + 2-dehydropantoate  (intracellular)
   Genes: BTG_13045

6. (R)-Pantoate:NADP+ 2-oxidoreductase (MNXR1788_i), EC 1.1.1.169
   H(+) + NADPH + 2-dehydropantoate <-> NADP(+) + (R)-pantoate  (intracellular)
   Genes: BTG_11410 or BTG_30165

7. (R)-Pantoate:beta-alanine ligase (AMP-forming) (MNXR4088_i), EC 6.3.2.1
   H(+) + diphosphate(3-) + AMP + (R)-pantothenate <-> beta-alanine zwitterion + ATP + (R)-pantoate  (intracellular)
   Genes: BTG_13040

8. L-aspartate 1-carboxy-lyase (beta-alanine-forming) (MNXR855_i), EC 4.1.1.11, 4.1.1.15
   H(+) + L-aspartate(1-) <-> CO(2) + beta-alanine zwitterion  (intracellular)
   Genes: BTG_13035

9. Pantothenate amidohydrolase (MNXR6078_i), EC 3.5.1.22
   H2O + (R)-pantothenate <-> beta-alanine zwitterion + (R)-pantoate  (intracellular)
   Genes: BTG_13040

10. N-[(R)-4'-Phosphopantothenoyl]-L-cysteine carboxy-lyase (MNXR4382_i), EC 4.1.1.36
   H(+) + N-[(R)-4-phosphonatopantothenoyl]-L-cysteinate <-> CO(2) + D-pantetheine 4'-phosphate  (intracellular)
   Genes: BTG_30435

11. ATP:pantothenate 4'-phosphotransferase (MNXR5843_i), EC 2.7.1.33, 2.7.1.34
   H(+) + D-pantetheine 4'-phosphate + ADP <-> pantetheine + ATP  (intracellular)
   Genes: BTG_04850 or BTG_20575

12. ATP:pantetheine-4'-phosphate adenylyltransferase (MNXR4514_i), EC 2.7.7.3
   H(+) + ATP + D-pantetheine 4'-phosphate <-> diphosphate(3-) + 3'-dephospho-CoA(2-)  (intracellular)
   Genes: BTG_29785

13. ATP:dephospho-CoA 3'-phosphotransferase (MNXR1772_i), EC 2.7.1.24
   H(+) + CoA + ADP <-> ATP + 3'-dephospho-CoA(2-)  (intracellular)
   Genes: BTG_25945

14. Dephospho-CoA nucleotidohydrolase (MNXR1773_i), EC 3.6.1.9
   H2O + 3'-dephospho-CoA(2-) <-> 2 H(+) + AMP + D-pantetheine 4'-phosphate  (intracellular)
   Genes: BTG_29785

15. (R)-4'-Phosphopantothenate:L-cysteine ligase (MNXR4401_i), EC 6.3.2.5
   H(+) + diphosphate(3-) + AMP + N-[(R)-4-phosphonatopantothenoyl]-L-cysteinate <-> ATP + (R)-4'-phosphopantothenate + L-cysteine zwitterion  (intracellular)
   Genes: BTG_30435

16. (R)-4'-Phosphopantothenate:L-cysteine ligase (MNXR4400_i), EC 6.3.2.5
   (R)-4'-phosphopantothenate + L-cysteine zwitterion + CTP(3-) <-> H(+) + diphosphate(3-) + CMP + N-[(R)-4-phosphonatopantothenoyl]-L-cysteinate  (intracellular)
   Genes: BTG_30435

17. ATP:pantothenate 4'-phosphotransferase (MNXR15661_i), EC 2.7.1.33
   H(+) + N-[(R)-4-phosphonatopantothenoyl]-L-cysteinate + ADP <-> ATP + N-[(R)-pantothenoyl]-L-cysteinate  (intracellular)
   Genes: BTG_04850 or BTG_20575

18. ATP:pantothenate 4'-phosphotransferase (MNXR4362_i), EC 2.7.1.33
   H(+) + (R)-4'-phosphopantothenate + ADP <-> ATP + (R)-pantothenate  (intracellular)
   Genes: BTG_04850 or BTG_20575

19. CoA:apo-[acyl-carrier-protein] pantetheinephosphotransferase (MNXR35618_i), EC 2.7.8.-, 2.7.8.7
   CoA + apo-[acyl-carrier protein] <-> adenosine 3',5'-bisphosphate + holo-[acyl-carrier protein]  (intracellular)
   Genes: BTG_19740 or BTG_07705 or BTG_08285

Genes: BTG_11545, BTG_13760, BTG_28575, BTG_11525, BTG_11535, BTG_11540, BTG_13750, BTG_13755, BTG_16890, BTG_13040, BTG_13035, BTG_25945, BTG_19740, BTG_07705, BTG_08285, BTG_04850, BTG_20575, BTG_30435, BTG_11410, BTG_30165, BTG_13045, BTG_11530, BTG_13745, BTG_29785